# Cardiolipin Biosynthesis CL(i-19:0/10:0(3-OH)/i-19:0/10:0(3-OH)) (SMP0672391)

Organism: Escherichia coli O6:H1 (strain CFT073 / ATCC 700928 / UPEC)
Category: Metabolite Pathway / Metabolic
Propagated by homology from SMP0641548

## Description
Phospholipids are membrane components in E. coli. The major phospholipids of E. coli are phosphatidylethanolamine, phosphatidylglycerol, and cardiolipin. All phospholipids contain sn-glycerol-3-phosphate esterified with fatty acids at the sn-1 and sn-2 positions. The reaction starts from a glycerone phosphate (dihydroxyacetone phosphate) produced in glycolysis. The glycerone phosphate is transformed into an sn-glycerol 3-phosphate (glycerol 3 phosphate) by NADPH-driven glycerol-3-phosphate dehydrogenase. sn-Glycerol 3-phosphate is transformed to a 1-acyl-sn-glycerol 3-phosphate (lysophosphatidic acid). This can be achieved by an sn-glycerol-3-phosphate acyltransferase that interacts either with a long-chain acyl-CoA or with an acyl-[acp]. The 1-acyl-sn-glycerol 3-phosphate is transformed into a 1,2-diacyl-sn-glycerol 3-phosphate (phosphatidic acid) through a 1-acylglycerol-3-phosphate O-acyltransferase. This compound is then converted into a CPD-diacylglycerol through a CTP phosphatidate cytididyltransferase. CPD-diacylglycerol can be transformed either into an L-1-phosphatidylserine or an L-1-phosphatidylglycerol-phosphate through a phosphatidylserine synthase or a phosphatidylglycerophosphate synthase, respectively. The L-1-phosphatidylserine transforms into L-1-phosphatidylethanolamine through a phosphatidylserine decarboxylase. On the other hand, L-1-phosphatidylglycerol-phosphate gets transformed into an L-1-phosphatidyl-glycerol through a phosphatidylglycerophosphatase. These 2 products combine to produce a cardiolipin and an ethanolamine. The L-1 phosphatidyl-glycerol can also interact with cardiolipin synthase resulting in a glycerol and a cardiolipin.

## References
PMID 8041620, PMID 9278503, PMID 16738553, PMID 10074094, PMID 6251087, PMID 6997313, PMID 1557036, PMID 2995358, PMID 2002065, PMID 9205837, PMID 3042771, PMID 7610040, PMID 2846511, PMID 8940025, PMID 9097039, PMID 2846510, PMID 8905232